One subsystem of AGORA2 Escherichia coli LCT EC52, a genome-scale metabolic model of Escherichia coli LCT EC52, version 2.01: 4 reactions and 6 genes.

1. Adenine Phosphoribosyltransferase, EC 2.4.2.7, 2.4.2.8
   Adenine + 5-Phospho-alpha-D-ribose 1-diphosphate → AMP + Diphosphate  (cytosol)
   Genes: WP_000127356.1 or D833_RS0114175
   Rhea 16612; KEGG R00190; MetaNetX MNXR95482

2. Guanine Phosphoribosyltransferase, EC 2.4.2.22, 2.4.2.7, 2.4.2.8
   Guanine + 5-Phospho-alpha-D-ribose 1-diphosphate → GMP + Diphosphate  (cytosol)
   Genes: D833_RS0123055 or D833_RS0113270
   Rhea 25427; KEGG R01229; MetaNetX MNXR100409

3. Hypoxanthine Phosphoribosyltransferase (Hypoxanthine), EC 2.4.2.8
   Hypoxanthine + 5-Phospho-alpha-D-ribose 1-diphosphate → IMP + Diphosphate  (cytosol)
   Genes: D833_RS0123055
   Rhea 17976; KEGG R01132; MetaNetX MNXR100752

4. uracil phosphoribosyltransferase, EC 2.4.2.9
   5-Phospho-alpha-D-ribose 1-diphosphate + uracil → Diphosphate + UMP  (cytosol)
   Genes: unknown gene and (D833_RS0102920 or WP_001295473.1)
   KEGG R00966; MetaNetX MNXR105142

Subsystem: Nucleotide salvage pathway